Nucleotide Salvage Pathway in Escherichia coli (genome 562.15191)
Subsystem of BiGGr 562_15191, a genome-scale metabolic model of Escherichia coli (genome 562.15191). It holds 128 reactions and 85 genes.
The model file names no subsystems; reactions are grouped by the subsystem or pathway that their identifiers have in BiGG, VMH, KEGG or MetaCyc, so a group may be only a fragment of its pathway.

1. Ap5A hydrolase (AP5AH), EC 3.6.1.61
   P(1),P(5)-bis(5'-adenosyl) pentaphosphate(5-) + water => ADP(3-) + ATP(4-) + 2 hydron  (cytosol)
   Genes: GHDKKOLI_00049

2. nucleoside-diphosphate kinase (ATP:dGDP) (NDPK5), EC 2.7.4.6
   ATP(4-) + dGDP(3-) <=> ADP(3-) + dGTP(4-)  (cytosol)
   Genes: GHDKKOLI_00505 or GHDKKOLI_02766

3. nucleoside-diphosphate kinase (ATP:dUDP) (NDPK6), EC 2.7.4.6
   ATP(4-) + dUDP(3-) <=> ADP(3-) + dUTP(4-)  (cytosol)
   Genes: GHDKKOLI_00505 or GHDKKOLI_02766

4. nucleoside-diphosphate kinase (ATP:dADP) (NDPK8), EC 2.7.4.6
   ATP(4-) + dADP(3-) <=> ADP(3-) + dATP(4-)  (cytosol)
   Genes: GHDKKOLI_00505 or GHDKKOLI_02766

5. adentylate kinase (ITP) (ADK4)
   adenosine 5'-monophosphate(2-) + ITP(4-) <=> ADP(3-) + IDP(3-)  (cytosol)
   Genes: GHDKKOLI_00505

6. UMP kinase (UMPK), EC 2.7.4.14, 2.7.4.22, 2.7.4.4
   ATP(4-) + uridine 5'-monophosphate(2-) <=> ADP(3-) + UDP(3-)  (cytosol)
   Genes: GHDKKOLI_01068 or GHDKKOLI_00167

7. nucleoside-diphosphate kinase (ATP:dCDP) (NDPK7), EC 2.7.4.6
   ATP(4-) + dCDP(3-) <=> ADP(3-) + dCTP(4-)  (cytosol)
   Genes: GHDKKOLI_00505 or GHDKKOLI_02766

8. adenylate kinase (ADK1), EC 2.7.4.3
   adenosine 5'-monophosphate(2-) + ATP(4-) <=> 2 ADP(3-)  (cytosol)
   Genes: GHDKKOLI_00505

9. nucleoside-diphosphate kinase (ATP:UDP) (NDPK2), EC 2.7.4.6
   ATP(4-) + UDP(3-) <=> ADP(3-) + UTP(4-)  (cytosol)
   Genes: GHDKKOLI_00505 or GHDKKOLI_02766

10. nucleoside-diphosphate kinase (ATP:CDP) (NDPK3), EC 2.7.4.6
   ATP(4-) + CDP(3-) <=> ADP(3-) + CTP(4-)  (cytosol)
   Genes: GHDKKOLI_02766 or GHDKKOLI_00505

11. nucleoside-diphosphate kinase (ATP:dTDP) (NDPK4), EC 2.7.4.6
   ATP(4-) + dTDP(3-) <=> ADP(3-) + dTTP(4-)  (cytosol)
   Genes: GHDKKOLI_00505 or GHDKKOLI_02766

12. deoxyguanylate kinase (dGMP:ATP) (DGK1), EC 2.7.4.12, 2.7.4.13, 2.7.4.8
   ATP(4-) + 2'-deoxyguanosine 5'-monophosphate(2-) <=> ADP(3-) + dGDP(3-)  (cytosol)
   Genes: GHDKKOLI_03989

13. dTMP kinase (DTMPK), EC 2.7.4.12, 2.7.4.13, 2.7.4.9
   ATP(4-) + dTMP(2-) <=> ADP(3-) + dTDP(3-)  (cytosol)
   Genes: GHDKKOLI_01297

14. nucleoside-diphosphate kinase (ATP:GDP) (NDPK1), EC 2.7.4.6
   ATP(4-) + GDP(3-) <=> ADP(3-) + GTP(4-)  (cytosol)
   Genes: GHDKKOLI_00505 or GHDKKOLI_02766

15. adentylate kinase (GTP) (ADK3), EC 2.7.4.10, 2.7.4.4
   adenosine 5'-monophosphate(2-) + GTP(4-) <=> ADP(3-) + GDP(3-)  (cytosol)
   Genes: GHDKKOLI_00505

16. cytidylate kinase (CMP) (CYTK1), EC 2.7.4.14, 2.7.4.25
   ATP(4-) + cytidine 5'-monophosphate(2-) <=> ADP(3-) + CDP(3-)  (cytosol)
   Genes: GHDKKOLI_01068

17. cytidylate kinase (dCMP) (CYTK2), EC 2.7.4.13, 2.7.4.14, 2.7.4.25
   ATP(4-) + 2'-deoxycytosine 5'-monophosphate(2-) <=> ADP(3-) + dCDP(3-)  (cytosol)
   Genes: GHDKKOLI_01068

18. guanylate kinase (GMP:ATP) (GK1), EC 2.7.4.8
   ATP(4-) + guanosine 5'-monophosphate(2-) <=> ADP(3-) + GDP(3-)  (cytosol)
   Genes: GHDKKOLI_03989

19. deoxyadenylate kinase (DADK), EC 2.7.4.11, 2.7.4.13, 2.7.4.3
   ATP(4-) + 2'-deoxyadenosine 5'-monophosphate(2-) <=> ADP(3-) + dADP(3-)  (cytosol)
   Genes: GHDKKOLI_00505

20. nucleoside-diphosphatase (GDP) (NDP3), EC 3.6.1.42, 3.6.1.5, 3.6.1.6
   GDP(3-) + water => guanosine 5'-monophosphate(2-) + hydron + hydrogenphosphate  (cytosol)
   Genes: GHDKKOLI_01350 or GHDKKOLI_03956

21. 5'-nucleotidase (GMP) (NTD9), EC 3.1.3.5
   guanosine 5'-monophosphate(2-) + water => guanosine + hydrogenphosphate  (cytosol)
   Genes: GHDKKOLI_02962 or GHDKKOLI_03707 or GHDKKOLI_00569 or GHDKKOLI_00732

22. purine-nucleoside phosphorylase (Guanosine) (PUNP3), EC 2.4.2.1, 2.4.2.15
   guanosine + hydrogenphosphate <=> guanine + alpha-D-ribose 1-phosphate(2-)  (cytosol)
   Genes: GHDKKOLI_02660 or GHDKKOLI_04852

23. guanine phosphoribosyltransferase (GUAPRT), EC 2.4.2.22, 2.4.2.7, 2.4.2.8
   guanine + 5-O-phosphonato-alpha-D-ribofuranosyl diphosphate(5-) => guanosine 5'-monophosphate(2-) + diphosphate(3-)  (cytosol)
   Genes: GHDKKOLI_00122 or GHDKKOLI_00258

24. nicotinate-nucleotide adenylyltransferase (NNATr), EC 2.7.7.1, 2.7.7.18
   ATP(4-) + hydron + nicotinate D-ribonucleotide(2-) <=> deamido-NAD(2-) + diphosphate(3-)  (cytosol)
   Genes: GHDKKOLI_00701

25. purine-nucleoside phosphorylase (Deoxyguanosine) (PUNP4), EC 2.4.2.1, 2.4.2.4
   2'-deoxyguanosine + hydrogenphosphate <=> 2-deoxy-alpha-D-ribose 1-phosphate(2-) + guanine  (cytosol)
   Genes: GHDKKOLI_02660 or GHDKKOLI_04852

26. thymidine phosphorylase (TMDPP), EC 2.4.2.2, 2.4.2.4
   hydrogenphosphate + thymidine <=> 2-deoxy-alpha-D-ribose 1-phosphate(2-) + thymine  (cytosol)
   Genes: GHDKKOLI_04850

27. purine-nucleoside phosphorylase (Deoxyinosine) (PUNP6), EC 2.4.2.1, 2.4.2.4
   2'-deoxyinosine + hydrogenphosphate <=> 2-deoxy-alpha-D-ribose 1-phosphate(2-) + hypoxanthine  (cytosol)
   Genes: GHDKKOLI_04852 or GHDKKOLI_02660

28. hypoxanthine phosphoribosyltransferase (Hypoxanthine) (HXPRT), EC 2.4.2.8
   hypoxanthine + 5-O-phosphonato-alpha-D-ribofuranosyl diphosphate(5-) => IMP(2-) + diphosphate(3-)  (cytosol)
   Genes: GHDKKOLI_00258 or GHDKKOLI_00122

29. 5'-nucleotidase (IMP) (NTD11), EC 3.1.3.5, 3.1.3.99
   water + IMP(2-) => inosine + hydrogenphosphate  (cytosol)
   Genes: GHDKKOLI_02962 or GHDKKOLI_03707

30. purine-nucleoside phosphorylase (Inosine) (PUNP5), EC 2.4.2.1, 2.4.2.15
   inosine + hydrogenphosphate <=> hypoxanthine + alpha-D-ribose 1-phosphate(2-)  (cytosol)
   Genes: GHDKKOLI_02660 or GHDKKOLI_04852

31. hypoxanthine dehydrogenase (HXAND), EC 1.17.1.4
   water + hypoxanthine + NAD(1-) => hydron + NADH(2-) + 7H-xanthine  (cytosol)
   Genes: GHDKKOLI_03098 and GHDKKOLI_03099 and GHDKKOLI_03100

32. Adenosine deaminase (ADA), EC 3.5.4.4
   adenosine + water + hydron => inosine + ammonium  (cytosol)
   Genes: GHDKKOLI_01855

33. insosine kinase (INSK), EC 2.7.1.73
   ATP(4-) + inosine => ADP(3-) + hydron + IMP(2-)  (cytosol)
   Genes: GHDKKOLI_00508

34. Deoxyadenosine deaminase (DADA), EC 3.5.4.4
   2'-deoxyadenosine + water + hydron => 2'-deoxyinosine + ammonium  (cytosol)
   Genes: GHDKKOLI_01855

35. adenine deaminase (ADD), EC 3.5.4.2
   adenine + water + hydron => hypoxanthine + ammonium  (cytosol)
   Genes: GHDKKOLI_04007

36. cytidine deaminase (CYTD), EC 3.5.4.5
   cytidine + water + hydron => ammonium + uridine  (cytosol)
   Genes: GHDKKOLI_02410

37. pyrimidine-nucleoside phosphorylase (uracil) (PYNP2r), EC 2.4.2.2, 2.4.2.3
   hydrogenphosphate + uridine <=> alpha-D-ribose 1-phosphate(2-) + uracil  (cytosol)
   Genes: GHDKKOLI_04171

38. purine-nucleoside phosphorylase (Adenosine) (PUNP1), EC 2.4.2.1
   adenosine + hydrogenphosphate <=> adenine + alpha-D-ribose 1-phosphate(2-)  (cytosol)
   Genes: GHDKKOLI_04852

39. adenine phosphoribosyltransferase (ADPT), EC 2.4.2.7, 2.4.2.8
   adenine + 5-O-phosphonato-alpha-D-ribofuranosyl diphosphate(5-) => adenosine 5'-monophosphate(2-) + diphosphate(3-)  (cytosol)
   Genes: GHDKKOLI_00500

40. 5'-nucleotidase (AMP) (NTD7), EC 3.1.3.5
   adenosine 5'-monophosphate(2-) + water => adenosine + hydrogenphosphate  (cytosol)
   Genes: GHDKKOLI_02962 or GHDKKOLI_00569 or GHDKKOLI_03707 or GHDKKOLI_00732

41. adenosine kinase (ADNK1), EC 2.7.1.20, 2.7.1.74
   adenosine + ATP(4-) => ADP(3-) + adenosine 5'-monophosphate(2-) + hydron  (cytosol)
   Genes: GHDKKOLI_00505

42. AMP nucleosidase (AMPN), EC 3.2.2.4
   adenosine 5'-monophosphate(2-) + water => adenine + D-ribofuranose 5-phosphate(2-)  (cytosol)
   Genes: GHDKKOLI_02227

43. deoxycytidine deaminase (DCYTD), EC 3.5.4.5
   2'-deoxycytidine + water + hydron => 2'-deoxyuridine + ammonium  (cytosol)
   Genes: GHDKKOLI_02410

44. deoxyuridine kinase (ATP:Deoxyuridine) (DURIK1), EC 2.7.1.145, 2.7.1.21
   ATP(4-) + 2'-deoxyuridine => ADP(3-) + dUMP(2-) + hydron  (cytosol)
   Genes: GHDKKOLI_01441

45. thymidylate synthase (TMDS), EC 2.1.1.45
   dUMP(2-) + (6R)-5,10-methylenetetrahydrofolate(2-) => dihydrofolate(2-) + dTMP(2-)  (cytosol)
   Genes: GHDKKOLI_03045

46. 5'-nucleotidase (dTMP) (NTD5), EC 3.1.3.35, 3.1.3.5, 3.1.3.89
   dTMP(2-) + water => hydrogenphosphate + thymidine  (cytosol)
   Genes: GHDKKOLI_02962 or GHDKKOLI_04841 or GHDKKOLI_02562 or GHDKKOLI_00569

47. thymidine kinase (ATP:thymidine) (TMDK1), EC 2.7.1.145, 2.7.1.21
   ATP(4-) + thymidine => ADP(3-) + dTMP(2-) + hydron  (cytosol)
   Genes: GHDKKOLI_01441

48. dCTP deaminase (DCTPD), EC 3.5.4.13
   dCTP(4-) + water + hydron => dUTP(4-) + ammonium  (cytosol)
   Genes: GHDKKOLI_02335

49. dUTP diphosphatase (DUTPDP), EC 3.6.1.-, 3.6.1.23, 3.6.1.9
   dUTP(4-) + water => dUMP(2-) + hydron + diphosphate(3-)  (cytosol)
   Genes: GHDKKOLI_03981 or GHDKKOLI_02520

50. 5'-nucleotidase (dUMP) (NTD1), EC 3.1.3.5, 3.1.3.89
   dUMP(2-) + water => 2'-deoxyuridine + hydrogenphosphate  (cytosol)
   Genes: GHDKKOLI_02962 or GHDKKOLI_04841 or GHDKKOLI_02562 or GHDKKOLI_00569

51. Cytosine deaminase (CSND), EC 3.5.4.1
   cytosine + water + hydron => ammonium + uracil  (cytosol)
   Genes: GHDKKOLI_00364

52. uracil phosphoribosyltransferase (UPPRT), EC 2.4.2.9
   5-O-phosphonato-alpha-D-ribofuranosyl diphosphate(5-) + uracil => diphosphate(3-) + uridine 5'-monophosphate(2-)  (cytosol)
   Genes: GHDKKOLI_02745

53. 5'-nucleotidase (UMP) (NTD2), EC 3.1.3.5
   water + uridine 5'-monophosphate(2-) => hydrogenphosphate + uridine  (cytosol)
   Genes: GHDKKOLI_02962 or GHDKKOLI_04841 or GHDKKOLI_00732

54. uridine kinase (GTP:Uridine) (URIK2), EC 2.7.1.48
   GTP(4-) + uridine => GDP(3-) + hydron + uridine 5'-monophosphate(2-)  (cytosol)
   Genes: GHDKKOLI_02336

55. Pyruvate Kinase (Anaerobic, GTP forming) (PYK3), EC 2.7.1.40
   GDP(3-) + hydron + phosphonatoenolpyruvate => GTP(4-) + pyruvate  (cytosol)
   Genes: GHDKKOLI_02096

56. Nucleoside triphosphate tripolyhydrolase (NTPTP2)
   GTP(4-) + water => guanosine + triphosphate(4-)  (cytosol)
   Genes: GHDKKOLI_00157

57. guanosine kinase (GSNK), EC 2.7.1.73
   ATP(4-) + guanosine => ADP(3-) + guanosine 5'-monophosphate(2-) + hydron  (cytosol)
   Genes: GHDKKOLI_00508

58. dihydrouracil dehydrogenase (NAD) (DURADx), EC 1.3.1.1
   5,6-dihydrouracil + NAD(1-) <=> hydron + NADH(2-) + uracil  (cytosol)
   Genes: GHDKKOLI_02414 and GHDKKOLI_02413

59. 3-aminoacrylate hydrolase (3AMACHYD), EC 3.5.1.-
   (Z)-3-aminoacrylate + water + hydron => 3-oxopropanoate + ammonium  (cytosol)
   Genes: GHDKKOLI_01168

60. malonic semialdehyde reductase (MSAR), EC 1.1.1.-, 1.1.1.298
   hydron + 3-oxopropanoate + NADPH(4-) => 3-hydroxypropionate + NADP(3-)  (cytosol)
   Genes: GHDKKOLI_01167 or GHDKKOLI_01801

61. Pyruvate Kinase (Anaerobic, CTP forming) (PYK4), EC 2.7.1.40
   CDP(3-) + hydron + phosphonatoenolpyruvate => CTP(4-) + pyruvate  (cytosol)
   Genes: GHDKKOLI_02096

62. Nucleoside triphosphate pyrophosphorylase (ctp) (NTPP4), EC 3.6.1.65, 3.6.1.8, 3.6.1.9
   CTP(4-) + water => cytidine 5'-monophosphate(2-) + hydron + diphosphate(3-)  (cytosol)
   Genes: GHDKKOLI_01998 or GHDKKOLI_02999

63. 5'-nucleotidase (CMP) (NTD4), EC 3.1.3.5, 3.1.3.91
   cytidine 5'-monophosphate(2-) + water => cytidine + hydrogenphosphate  (cytosol)
   Genes: GHDKKOLI_02962 or GHDKKOLI_00732

64. cytidine kinase (ATP) (CYTDK1), EC 2.7.1.213, 2.7.1.48
   ATP(4-) + cytidine => ADP(3-) + cytidine 5'-monophosphate(2-) + hydron  (cytosol)
   Genes: GHDKKOLI_02336

65. CMP nucleosidase (CMPN), EC 3.2.2.10
   cytidine 5'-monophosphate(2-) + water => cytosine + D-ribofuranose 5-phosphate(2-)  (cytosol)

66. Ap4A synthetase (AP4AS), EC 2.7.7
   2 ATP(4-) + hydron => P(1),P(4)-bis(5'-adenosyl) tetraphosphate(4-) + diphosphate(3-)  (cytosol)
   Genes: GHDKKOLI_04480

67. Ap4A hydrolase (AP4AH), EC 3.6.1.41
   P(1),P(4)-bis(5'-adenosyl) tetraphosphate(4-) + water => 2 ADP(3-) + 2 hydron  (cytosol)
   Genes: GHDKKOLI_00049

68. Pyruvate Kinase (Anaerobic, UTP forming) (PYK2), EC 2.7.1.40
   hydron + phosphonatoenolpyruvate + UDP(3-) => pyruvate + UTP(4-)  (cytosol)
   Genes: GHDKKOLI_02096

69. Nucleoside triphosphate pyrophosphorylase (utp) (NTPP8), EC 3.6.1.8, 3.6.1.9
   water + UTP(4-) => hydron + diphosphate(3-) + uridine 5'-monophosphate(2-)  (cytosol)
   Genes: GHDKKOLI_02999 or GHDKKOLI_03555

70. Pyruvate Kinase (Anaerobic, dTTP forming) (PYK6)
   dTDP(3-) + hydron + phosphonatoenolpyruvate => dTTP(4-) + pyruvate  (cytosol)
   Genes: GHDKKOLI_02096

71. Nucleoside triphosphate pyrophosphorylase (dttp) (NTPP7), EC 3.6.1.19, 3.6.1.9
   dTTP(4-) + water => dTMP(2-) + hydron + diphosphate(3-)  (cytosol)
   Genes: GHDKKOLI_02999 or GHDKKOLI_02520 or GHDKKOLI_03555

72. pyrimidine oxygenase (PYROX)
   hydron + NADH(2-) + dioxygen + uracil => NAD(1-) + ureidoperacrylic acid  (cytosol)
   Genes: GHDKKOLI_01166 and GHDKKOLI_01171

73. xanthine dehydrogenase (XAND), EC 1.17.1.4
   water + NAD(1-) + 7H-xanthine => hydron + NADH(2-) + 7H-purine-2,6,8-triol  (cytosol)
   Genes: GHDKKOLI_03098 and GHDKKOLI_03099 and GHDKKOLI_03100

74. dATP amine hydrolysis (spontaneous) (DATPHs)
   dATP(4-) + water + hydron => dITP(4-) + ammonium  (cytosol)
   Genes: none (spontaneous)

75. Nucleoside triphosphate pyrophosphorylase (ditp) (NTPP10), EC 3.6.1.-, 3.6.1.66
   dITP(4-) + water => 2'-deoxyinosine 5'-phosphate(2-) + hydron + diphosphate(3-)  (cytosol)
   Genes: GHDKKOLI_03189

76. 5'-nucleotidase (dIMP) (NTD12)
   2'-deoxyinosine 5'-phosphate(2-) + water => 2'-deoxyinosine + hydrogenphosphate  (cytosol)
   Genes: GHDKKOLI_02962 or GHDKKOLI_02562 or GHDKKOLI_03707 or GHDKKOLI_00569

77. ATP amine hydrolysis (spontaneous) (ATPHs), EC 3.5.4.17, 3.5.4.18
   ATP(4-) + water + hydron => ITP(4-) + ammonium  (cytosol)
   Genes: none (spontaneous)

78. nucleoside-triphosphatase (ITP) (NTP10), EC 3.6.1, 3.6.1.5
   water + ITP(4-) => hydron + IDP(3-) + hydrogenphosphate  (cytosol)
   Genes: GHDKKOLI_04584 or GHDKKOLI_04863

79. GTP amine hydrolysis (spontaneous) (GTPHs)
   GTP(4-) + water + hydron => ammonium + XTP(4-)  (cytosol)
   Genes: none (spontaneous)

80. nucleoside-triphosphatase (XTP) (NTP12), EC 3.6.1
   water + XTP(4-) => hydron + hydrogenphosphate + XDP(3-)  (cytosol)
   Genes: GHDKKOLI_04863

81. carbamate deaminase (CBMD), EC 3.5.1.110, 4.2.1.104
   carbamate + 2 hydron => carbon dioxide + ammonium  (cytosol)
   Genes: none (spontaneous)

82. nucleoside-triphosphatase (dITP) (NTP11)
   dITP(4-) + water => 2'-deoxyinosine 5'-diphosphate(3-) + hydron + hydrogenphosphate  (cytosol)
   Genes: GHDKKOLI_04863

83. peroxyaminoacrylate reductase (POAACR)
   NADH(2-) + (Z)-3-aminoperacrylic acid => (Z)-3-aminoacrylate + water + NAD(1-)  (cytosol)
   Genes: GHDKKOLI_01169

84. peroxyureidoacrylate hydrolase (URACPAH), EC 3.5.1.110
   water + ureidoperacrylic acid => carbamate + hydron + (Z)-3-aminoperacrylic acid  (cytosol)
   Genes: GHDKKOLI_01170

85. nucleoside-triphosphatase (CTP) (NTP5), EC 3.6.1.15, 3.6.1.5
   CTP(4-) + water => CDP(3-) + hydron + hydrogenphosphate  (cytosol)
   Genes: GHDKKOLI_04584

86. nucleoside-diphosphatase (CDP) (CDPPH), EC 3.6.1.5, 3.6.1.6
   CDP(3-) + water => cytidine 5'-monophosphate(2-) + hydron + hydrogenphosphate  (cytosol)
   Genes: GHDKKOLI_03956

87. nucleoside-triphosphatase (GTP) (NTP3), EC 3.6.1.15, 3.6.1.5, 3.6.5.1
   GTP(4-) + water => GDP(3-) + hydron + hydrogenphosphate  (cytosol)
   Genes: GHDKKOLI_04584 or GHDKKOLI_04818 or GHDKKOLI_02944 or GHDKKOLI_03148 or GHDKKOLI_02442 or GHDKKOLI_03933 or GHDKKOLI_04596

88. diguanylate cyclase (DGUNC)
   2 GTP(4-) => c-di-GMP(2-) + 2 diphosphate(3-)  (cytosol)
   Genes: GHDKKOLI_01628 or GHDKKOLI_02034 or GHDKKOLI_01797 or GHDKKOLI_01185 or GHDKKOLI_01749 or (GHDKKOLI_02337 and GHDKKOLI_00405 and GHDKKOLI_02190 and GHDKKOLI_01630)

89. purine-nucleoside phosphorylase (Xanthosine) (PUNP7), EC 2.4.2.-, 2.4.2.1
   hydrogenphosphate + xanthosine <=> alpha-D-ribose 1-phosphate(2-) + 7H-xanthine  (cytosol)
   Genes: GHDKKOLI_02660

90. xanthine phosphoribosyltransferase (XPPT), EC 2.4.2.22, 2.4.2.8
   5-O-phosphonato-alpha-D-ribofuranosyl diphosphate(5-) + 7H-xanthine => diphosphate(3-) + 5'-xanthylate(2-)  (cytosol)
   Genes: GHDKKOLI_00258

91. 5'-nucleotidase (XMP) (NTD10), EC 3.1.3.5
   water + 5'-xanthylate(2-) => hydrogenphosphate + xanthosine  (cytosol)
   Genes: GHDKKOLI_02962

92. Xanthosine hydrolase (XTSNH), EC 3.2.2.1
   water + xanthosine => D-ribofuranose + 7H-xanthine  (cytosol)
   Genes: GHDKKOLI_00028

93. Inosine hydrolase (INSH), EC 3.2.2.1, 3.2.2.2, 3.2.2.8
   water + inosine => hypoxanthine + D-ribofuranose  (cytosol)
   Genes: GHDKKOLI_00028

94. Nucleoside triphosphate pyrophosphorylase (dctp) (NTPP3), EC 3.6.1.12, 3.6.1.65, 3.6.1.9
   dCTP(4-) + water => 2'-deoxycytosine 5'-monophosphate(2-) + hydron + diphosphate(3-)  (cytosol)
   Genes: GHDKKOLI_02520 or GHDKKOLI_02999 or GHDKKOLI_01998

95. 5'-nucleotidase (dCMP) (NTD3), EC 3.1.3.5, 3.1.3.89
   2'-deoxycytosine 5'-monophosphate(2-) + water => 2'-deoxycytidine + hydrogenphosphate  (cytosol)
   Genes: GHDKKOLI_02962 or GHDKKOLI_02562 or GHDKKOLI_00569

96. nucleoside-diphosphatase (UDP) (NDP7), EC 3.1.3.2, 3.6.1.5, 3.6.1.6
   water + UDP(3-) => hydron + hydrogenphosphate + uridine 5'-monophosphate(2-)  (cytosol)
   Genes: GHDKKOLI_03956

97. Nucleoside triphosphate pyrophosphorylase (datp) (NTPP5), EC 3.6.1.19, 3.6.1.9
   dATP(4-) + water => 2'-deoxyadenosine 5'-monophosphate(2-) + hydron + diphosphate(3-)  (cytosol)
   Genes: GHDKKOLI_02107 or GHDKKOLI_02999

98. 5'-nucleotidase (dAMP) (NTD6), EC 3.1.3.5, 3.1.3.89
   2'-deoxyadenosine 5'-monophosphate(2-) + water => 2'-deoxyadenosine + hydrogenphosphate  (cytosol)
   Genes: GHDKKOLI_02962 or GHDKKOLI_02562 or GHDKKOLI_00569

99. Nucleoside triphosphate pyrophosphorylase (dgtp) (NTPP1), EC 3.6.1.-, 3.6.1.19, 3.6.1.9
   dGTP(4-) + water => 2'-deoxyguanosine 5'-monophosphate(2-) + hydron + diphosphate(3-)  (cytosol)
   Genes: GHDKKOLI_00097 or GHDKKOLI_02999

100. 5'-nucleotidase (dGMP) (NTD8), EC 3.1.3.5, 3.1.3.89
   2'-deoxyguanosine 5'-monophosphate(2-) + water => 2'-deoxyguanosine + hydrogenphosphate  (cytosol)
   Genes: GHDKKOLI_02962 or GHDKKOLI_02562 or GHDKKOLI_03707 or GHDKKOLI_00569

101. Nucleoside triphosphate tripolyhydrolase (NTPTP1), EC 3.1.5.1
   dGTP(4-) + water => 2'-deoxyguanosine + triphosphate(4-)  (cytosol)
   Genes: GHDKKOLI_00157

102. Nucleoside triphosphate pyrophosphorylase (atp) (NTPP6), EC 3.6.1.8, 3.6.1.9
   ATP(4-) + water => adenosine 5'-monophosphate(2-) + hydron + diphosphate(3-)  (cytosol)
   Genes: GHDKKOLI_02999 or GHDKKOLI_01062

103. adenylate cyclase (ADNCYC), EC 4.6.1.1
   ATP(4-) => 3',5'-cyclic AMP(1-) + diphosphate(3-)  (cytosol)
   Genes: GHDKKOLI_04147

104. 3',5'-cyclic-nucleotide phosphodiesterase (PDE1), EC 3.1.4.17, 3.1.4.53
   3',5'-cyclic AMP(1-) + water => adenosine 5'-monophosphate(2-) + hydron  (cytosol)
   Genes: GHDKKOLI_01748 or GHDKKOLI_03339

105. Gp4G hydrolase (GP4GH)
   P(1),P(4)-bis(5'-guanosyl) tetraphosphate(4-) + water => 2 GDP(3-) + 2 hydron  (cytosol)
   Genes: GHDKKOLI_00049

106. nucleoside-triphosphatase (GTP) (periplasm) (NTP3pp), EC 3.6.1.15, 3.6.1.5, 3.6.5.1
   GTP(4-) + water => GDP(3-) + hydron + hydrogenphosphate  (periplasm)
   Genes: GHDKKOLI_01141

107. 5'-nucleotidase (dGMP) (NTD8pp), EC 3.1.3.5, 3.1.3.89
   2'-deoxyguanosine 5'-monophosphate(2-) + water => 2'-deoxyguanosine + hydrogenphosphate  (periplasm)
   Genes: GHDKKOLI_04402 or GHDKKOLI_00511

108. 2',3'-cyclic-nucleotide phosphodiesterase (UMP) (periplasm) (23PDE2pp), EC 3.1.4.16
   2',3'-cyclic UMP(1-) + water => 3'-UMP(2-) + hydron  (periplasm)
   Genes: GHDKKOLI_04644

109. 3'-nucleotidase (UMP) (periplasm) (3NTD2pp), EC 3.1.3.6
   3'-UMP(2-) + water => hydrogenphosphate + uridine  (periplasm)
   Genes: GHDKKOLI_04644 or GHDKKOLI_00403

110. 2',3'-cyclic-nucleotide phosphodiesterase (CMP) (periplasm) (23PDE4pp), EC 3.1.4.16
   2',3'-cyclic CMP(1-) + water => 3'-CMP(2-) + hydron  (periplasm)
   Genes: GHDKKOLI_04644

111. 3'-nucleotidase (CMP) (periplasm) (3NTD4pp), EC 3.1.3.6
   3'-CMP(2-) + water => cytidine + hydrogenphosphate  (periplasm)
   Genes: GHDKKOLI_04644 or GHDKKOLI_00403 or GHDKKOLI_00403

112. 2',3'-cyclic-nucleotide phosphodiesterase (GMP) (periplasm) (23PDE9pp), EC 3.1.4.16
   2',3'-cyclic GMP(1-) + water => guanosine 3'-monophosphate(2-) + hydron  (periplasm)
   Genes: GHDKKOLI_04644

113. 3'-nucleotidase (GMP) (periplasm) (3NTD9pp), EC 3.1.3.6
   guanosine 3'-monophosphate(2-) + water => guanosine + hydrogenphosphate  (periplasm)
   Genes: GHDKKOLI_04644 or GHDKKOLI_00403

114. 5'-nucleotidase (XMP) (NTD10pp), EC 3.1.3.5
   water + 5'-xanthylate(2-) => hydrogenphosphate + xanthosine  (periplasm)
   Genes: GHDKKOLI_04402 or GHDKKOLI_00511

115. 5'-nucleotidase (dUMP) (NTD1pp), EC 3.1.3.5, 3.1.3.89
   dUMP(2-) + water => 2'-deoxyuridine + hydrogenphosphate  (periplasm)
   Genes: GHDKKOLI_00511 or GHDKKOLI_04402

116. 5'-nucleotidase (UMP) (NTD2pp), EC 3.1.3.5
   water + uridine 5'-monophosphate(2-) => hydrogenphosphate + uridine  (periplasm)
   Genes: GHDKKOLI_04402 or GHDKKOLI_00511 or GHDKKOLI_00403

117. 5'-nucleotidase (dCMP) (NTD3pp), EC 3.1.3.5, 3.1.3.89
   2'-deoxycytosine 5'-monophosphate(2-) + water => 2'-deoxycytidine + hydrogenphosphate  (periplasm)
   Genes: GHDKKOLI_00511 or GHDKKOLI_04402

118. 5'-nucleotidase (CMP) (NTD4pp), EC 3.1.3.5, 3.1.3.91
   cytidine 5'-monophosphate(2-) + water => cytidine + hydrogenphosphate  (periplasm)
   Genes: GHDKKOLI_00511 or GHDKKOLI_04402 or GHDKKOLI_00403

119. 5'-nucleotidase (dTMP) (NTD5pp), EC 3.1.3.35, 3.1.3.5, 3.1.3.89
   dTMP(2-) + water => hydrogenphosphate + thymidine  (periplasm)
   Genes: GHDKKOLI_04402 or GHDKKOLI_00511

120. 5'-nucleotidase (dAMP) (NTD6pp), EC 3.1.3.5, 3.1.3.89
   2'-deoxyadenosine 5'-monophosphate(2-) + water => 2'-deoxyadenosine + hydrogenphosphate  (periplasm)
   Genes: GHDKKOLI_00511 or GHDKKOLI_04402

121. 5'-nucleotidase (AMP) (NTD7pp), EC 3.1.3.5
   adenosine 5'-monophosphate(2-) + water => adenosine + hydrogenphosphate  (periplasm)
   Genes: GHDKKOLI_00511 or GHDKKOLI_04402 or GHDKKOLI_00403

122. 5'-nucleotidase (GMP) (NTD9pp), EC 3.1.3.5
   guanosine 5'-monophosphate(2-) + water => guanosine + hydrogenphosphate  (periplasm)
   Genes: GHDKKOLI_00511 or GHDKKOLI_04402 or GHDKKOLI_00403

123. 5'-nucleotidase (dIMP) (periplasm) (NTD12pp)
   2'-deoxyinosine 5'-phosphate(2-) + water => 2'-deoxyinosine + hydrogenphosphate  (periplasm)
   Genes: GHDKKOLI_00511 or GHDKKOLI_04402

124. 2',3'-cyclic-nucleotide phosphodiesterase (AMP) (periplasm) (23PDE7pp), EC 3.1.4.16
   2',3'-cyclic AMP(1-) + water => 3'-AMP(2-) + hydron  (periplasm)
   Genes: GHDKKOLI_04644

125. 3'-nucleotidase (AMP) (periplasm) (3NTD7pp), EC 3.1.3.6
   3'-AMP(2-) + water => adenosine + hydrogenphosphate  (periplasm)
   Genes: GHDKKOLI_04644 or GHDKKOLI_00403

126. 5'-nucleotidase (IMP) (NTD11pp), EC 3.1.3.5, 3.1.3.99
   water + IMP(2-) => inosine + hydrogenphosphate  (periplasm)
   Genes: GHDKKOLI_00511 or GHDKKOLI_04402

127. 3',5'-cyclic-nucleotide phosphodiesterase (PDE4), EC 3.1.4.17, 3.1.4.35
   3',5'-cyclic GMP(1-) + water => guanosine 5'-monophosphate(2-) + hydron  (cytosol)
   Genes: GHDKKOLI_01748

128. linear diguanylate phosphodiesterase (LDGUNPD)
   pGpG(3-) + water => 2 guanosine 5'-monophosphate(2-) + hydron  (cytosol)
   Genes: GHDKKOLI_01573

Genes: GHDKKOLI_00258, GHDKKOLI_00122, GHDKKOLI_00505, GHDKKOLI_02766, GHDKKOLI_04171, GHDKKOLI_01350, GHDKKOLI_03956, GHDKKOLI_04850, GHDKKOLI_00097, GHDKKOLI_02999, GHDKKOLI_02336, GHDKKOLI_00157, GHDKKOLI_04852, GHDKKOLI_02660, GHDKKOLI_03045, GHDKKOLI_01441, GHDKKOLI_00508, GHDKKOLI_02962, GHDKKOLI_04841, GHDKKOLI_00732, GHDKKOLI_02562, GHDKKOLI_00569, GHDKKOLI_01068, GHDKKOLI_00167, GHDKKOLI_02745, GHDKKOLI_03707, GHDKKOLI_00500, GHDKKOLI_01855, GHDKKOLI_04007, GHDKKOLI_03989, GHDKKOLI_01297, GHDKKOLI_02227, GHDKKOLI_02520, GHDKKOLI_01998, GHDKKOLI_01062, GHDKKOLI_03555, GHDKKOLI_02410, GHDKKOLI_02335, GHDKKOLI_00364, GHDKKOLI_00701, GHDKKOLI_00049, GHDKKOLI_04147, GHDKKOLI_04584, GHDKKOLI_04818, GHDKKOLI_02944, GHDKKOLI_03148, GHDKKOLI_02442, GHDKKOLI_03933, GHDKKOLI_04596, GHDKKOLI_01141, GHDKKOLI_04402, GHDKKOLI_00511, GHDKKOLI_04644, GHDKKOLI_00403, GHDKKOLI_03189, GHDKKOLI_00028, GHDKKOLI_02107, GHDKKOLI_03098, GHDKKOLI_03099, GHDKKOLI_03100, GHDKKOLI_03981, GHDKKOLI_01748, GHDKKOLI_03339, GHDKKOLI_04863, GHDKKOLI_02414, GHDKKOLI_02413, GHDKKOLI_01628, GHDKKOLI_02034, GHDKKOLI_01797, GHDKKOLI_01185, GHDKKOLI_01749, GHDKKOLI_02337, GHDKKOLI_00405, GHDKKOLI_02190, GHDKKOLI_01630, GHDKKOLI_01168, GHDKKOLI_01573, GHDKKOLI_01167, GHDKKOLI_01801, GHDKKOLI_02096, GHDKKOLI_01170, GHDKKOLI_04480, GHDKKOLI_01169, GHDKKOLI_01166, GHDKKOLI_01171